Pyrimidine synthesis in Acinetobacter johnsonii SH046
Subsystem of AGORA 1.03 Acinetobacter johnsonii SH046, a genome-scale metabolic model of Acinetobacter johnsonii SH046. It holds 12 reactions and 19 genes.

1. Carbamoyl-Phosphate Synthase (Glutamine-Hydrolysing), EC 6.3.5.5
   2 ATP + L-glutamine + H2O + Bicarbonate -> 2 ADP + Carbamoyl phosphate + L-glutamate(1-) + 2 H+ + phosphate  (cytosol)
   Genes: 575586.4.peg.1103 or 575586.4.peg.1104

2. aspartate carbamoyltransferase, EC 2.1.3.2
   L-aspartate(1-) + Carbamoyl phosphate -> N-Carbamoyl-L-aspartate + H+ + phosphate  (cytosol)
   Genes: 575586.4.peg.1299

3. Dihydroorotase, EC 3.5.2.3
   (S)-dihydroorotate + H2O <-> N-Carbamoyl-L-aspartate + H+  (cytosol)
   Genes: 575586.4.peg.1300 or 575586.4.peg.379

4. CTP Synthase (Glutamine), EC 6.3.4.2
   ATP + L-glutamine + H2O + UTP -> ADP + CTP + L-glutamate(1-) + 2 H+ + phosphate  (cytosol)
   Genes: 575586.4.peg.2055

5. dihydoorotic acid dehydrogenase (quinone8)
   (S)-dihydroorotate + Ubiquinone-8 -> Orotate + Ubiquinol-8  (cytosol)
   Genes: g.2448.peg.934

6. Orotidine-5-phosphate pyrophosphate phosphoribosyltransferase
   Orotate + 5-Phospho-alpha-D-ribose 1-diphosphate -> Orotidine 5-phosphate + Diphosphate  (cytosol)
   Genes: 575586.4.peg.2551

7. Orotidine-5-Phosphate Decarboxylase, EC 4.1.1.23
   H+ + Orotidine 5-phosphate -> CO2 + UMP  (cytosol)
   Genes: 575586.4.peg.2197

8. dihydroorotic acid (menaquinone-8)
   (S)-dihydroorotate + Menaquinone 8 -> Menaquinol 8 + Orotate  (cytosol)
   Genes: g.2448.peg.934

9. Fumarate dependent DHORD, EC 1.3.98.1
   (S)-dihydroorotate + Fumarate -> Orotate + Succinate  (cytosol)
   Genes: 575586.4.peg.1337

10. thymidine kinase GTPThymidine
   GTP + Thymidine -> dTMP + GDP + H+  (cytosol)

11. Uridine Kinase (ATP:Uridine), EC 2.7.1.213, 2.7.1.48
   ATP + Uridine -> ADP + H+ + UMP  (cytosol)

12. yUMP synthetase
   alpha-D-Ribose 5-phosphate + uracil <-> H2O + Pseudouridine 5-phosphate  (cytosol)
   Genes: (g.2448.peg.1311 and (g.2448.peg.1176 or g.2448.peg.1812)) or (unknown gene and g.2448.peg.1060 and g.2448.peg.738 and g.2448.peg.523 and g.2448.peg.913 and (g.2448.peg.1510 or g.2448.peg.35))